One subsystem of AGORA2 Streptococcus sanguinis ATCC 29667, a genome-scale metabolic model of Streptococcus sanguinis ATCC 29667, version 2.01: 33 reactions and 51 genes.

1. 6-phospho-beta-glucosidase, EC 3.2.1.86
   Water + Salicin 6-phosphate -> 2-(Hydroxymethyl)phenol + D-Glucose 6-phosphate  (cytosol)
   Genes: HMPREF8573_RS00815 or HMPREF8573_RS08105 or WP_032908069.1 or HMPREF8573_RS00895 or WP_002926725.1

2. alpha-D-Glucose 6-phosphate ketol-isomerase, EC 5.3.1.9
   D-Glucose 6-phosphate <-> beta-D-glucose 6-phosphate  (cytosol)
   Genes: WP_032908251.1 or HMPREF8573_RS03710

3. beta-D-Glucose 6-phosphate ketol-isomerase, EC 5.3.1.9
   beta-D-glucose 6-phosphate <-> D-Fructose 6-phosphate  (cytosol)
   Genes: HMPREF8573_RS03710 or WP_032908251.1

4. Phosphofructokinase, EC 2.7.1.11
   ATP + D-Fructose 6-phosphate -> ADP + D-Fructose 1,6-bisphosphate + proton  (cytosol)
   Genes: 997356.4.970_22.peg

5. Fructose-Bisphosphate Aldolase, EC 4.1.2.13
   D-Fructose 1,6-bisphosphate <-> Dihydroxyacetone phosphate + Glyceraldehyde 3-phosphate  (cytosol)
   Genes: 997356.4.1406_5.peg

6. Triose-Phosphate Isomerase, EC 5.3.1.1
   Dihydroxyacetone phosphate <-> Glyceraldehyde 3-phosphate  (cytosol)
   Genes: 997356.4.959_45.peg

7. glyceraldehyde-3-phosphate dehydrogenase (NADP+) irreversible
   Glyceraldehyde 3-phosphate + Water + Nicotinamide adenine dinucleotide phosphate -> 3-Phospho-D-glycerate + 2 proton + Nicotinamide adenine dinucleotide phosphate - reduced  (cytosol)
   Genes: HMPREF8573_RS06365

8. Phosphoglycerate Kinase, EC 2.7.2.3
   3-Phospho-D-glycerate + ATP <-> 3-Phospho-D-glyceroyl phosphate + ADP  (cytosol)
   Genes: 997356.4.1912_30.peg

9. Glyceraldehyde-3-Phosphate Dehydrogenase, EC 1.2.1.12, 1.2.1.59
   Glyceraldehyde 3-phosphate + Nicotinamide adenine dinucleotide + hydrogenphosphate <-> 3-Phospho-D-glyceroyl phosphate + proton + Nicotinamide adenine dinucleotide - reduced  (cytosol)
   Genes: 997356.4.1516_11.peg

10. D-Glyceraldehyde-3-phosphate:NADP+ oxidoreductase(phosphorylating), EC 1.2.1.13, 1.2.1.59
   Glyceraldehyde 3-phosphate + Nicotinamide adenine dinucleotide phosphate + hydrogenphosphate <-> 3-Phospho-D-glyceroyl phosphate + proton + Nicotinamide adenine dinucleotide phosphate - reduced  (cytosol)
   Genes: 997356.4.1049_12.peg

11. Phosphoglycerate Mutase, EC 5.4.2.1, 5.4.2.11, 5.4.2.12
   D-Glycerate 2-phosphate <-> 3-Phospho-D-glycerate  (cytosol)
   Genes: 997356.4.1139_33.peg

12. Fructose-Bisphosphatase, EC 3.1.3.11
   D-Fructose 1,6-bisphosphate + Water -> D-Fructose 6-phosphate + hydrogenphosphate  (cytosol)
   Genes: 997356.4.773_9.peg

13. Glucose-6-Phosphate Isomerase, EC 5.3.1.9
   D-Glucose 6-phosphate <-> D-Fructose 6-phosphate  (cytosol)
   Genes: 997356.4.1588_27.peg

14. Phosphoglucomutase, EC 5.4.2.2, 5.4.2.5, 5.4.2.8
   D-Glucose 1-phosphate <-> D-Glucose 6-phosphate  (cytosol)
   Genes: HMPREF8573_RS08385 or WP_002924634.1

15. Salicin 6 phosphate glucohydrolase, EC 3.2.1.86
   Water + Salicin 6-phosphate -> 2-(Hydroxymethyl)phenol + beta-D-glucose 6-phosphate  (cytosol)
   Genes: (HMPREF8573_RS00815 or HMPREF8573_RS08105 or WP_032908069.1 or HMPREF8573_RS00895 or WP_002926725.1) or (WP_032908069.1 or HMPREF8573_RS08105 or HMPREF8573_RS00815 or WP_002926725.1 or HMPREF8573_RS00895)

16. Arbutin 6-phosphate glucohydrolase, EC 3.2.1.86
   Arbutin 6-phosphate + Water -> D-Glucose 6-phosphate + Hydroquinone  (cytosol)
   Genes: WP_002926725.1 or HMPREF8573_RS00895 or HMPREF8573_RS08105 or HMPREF8573_RS00815 or WP_032908069.1

17. Arbutin 6-phosphate glucohydrolase, EC 3.2.1.86
   Arbutin 6-phosphate + Water -> beta-D-glucose 6-phosphate + Hydroquinone  (cytosol)
   Genes: (HMPREF8573_RS00815 or HMPREF8573_RS08105 or WP_032908069.1 or HMPREF8573_RS00895 or WP_002926725.1) or (WP_002926725.1 or HMPREF8573_RS00895 or HMPREF8573_RS00815 or HMPREF8573_RS08105 or WP_032908069.1)

18. Acetyl Coenzyme A Synthetase, EC 6.2.1.1
   Acetate + ATP + Coenzyme A -> Acetyl-CoA + AMP + Diphosphate  (cytosol)

19. pyruvate dehydrogenase (dihydrolipoamide) reversible, EC 2.3.1.12
   S-Acetyldihydrolipoamide + Coenzyme A <-> Acetyl-CoA + dihydrolipoamide  (cytosol)
   Genes: HMPREF8573_RS08065 or HMPREF8573_RS08250

20. pyruvate dehydrogenase (dihydrolipoamide dehydrogenase), EC 1.8.1.4
   dihydrolipoamide + Nicotinamide adenine dinucleotide -> proton + lipoamide + Nicotinamide adenine dinucleotide - reduced  (cytosol)
   Genes: HMPREF8573_RS08050 or HMPREF8573_RS08245 or HMPREF8573_RS06590

21. alcohol dehydrogenase (ethanol), EC 1.1.1.1, 1.1.1.71
   Ethanol + Nicotinamide adenine dinucleotide <-> Acetaldehyde + proton + Nicotinamide adenine dinucleotide - reduced  (cytosol)
   Genes: (HMPREF8573_RS03080 or HMPREF8573_RS05225 or HMPREF8573_RS00470 or WP_002896393.1 or HMPREF8573_RS07060) or (WP_002896393.1 or HMPREF8573_RS07060 or HMPREF8573_RS03080 or HMPREF8573_RS00470 or HMPREF8573_RS05225)

22. 6-phospho-beta-glucosidase, EC 3.2.1.86
   6-Phospho-beta-D-glucosyl-(1,4)-D-glucose + Water -> D-Glucose 6-phosphate + D-glucose  (cytosol)
   Genes: (WP_002926725.1 or HMPREF8573_RS00895 or WP_032908069.1 or HMPREF8573_RS00815 or HMPREF8573_RS08105) or (HMPREF8573_RS00895 or WP_002926725.1 or WP_032908069.1 or HMPREF8573_RS08105 or HMPREF8573_RS00815)

23. aldose 1-epimerase (glucose), reversible, EC 5.1.3.3
   beta D-glucose <-> D-glucose  (cytosol)
   Genes: WP_002923461.1 or HMPREF8573_RS03050

24. Hexokinase (D-Glucose:ATP), EC 2.7.1.1, 2.7.1.2
   ATP + D-glucose -> ADP + D-Glucose 6-phosphate + proton  (cytosol)
   Genes: HMPREF8573_RS07835 or WP_002924859.1

25. Enolase, EC 4.2.1.11
   D-Glycerate 2-phosphate <-> Water + Phosphoenolpyruvate  (cytosol)
   Genes: 997356.4.933_3.peg

26. Pyruvate Kinase, EC 2.7.1.40
   ADP + proton + Phosphoenolpyruvate -> ATP + Pyruvate  (cytosol)
   Genes: 997356.4.969_36.peg

27. L-Lactate Dehydrogenase, EC 1.1.1.27
   L-lactate + Nicotinamide adenine dinucleotide <-> proton + Nicotinamide adenine dinucleotide - reduced + Pyruvate  (cytosol)
   Genes: (HMPREF8573_RS08475 or DQM63_RS05915) or (DQM63_RS05915 or HMPREF8573_RS08475)

28. Pyruvate,phosphate dikinase., EC 2.7.9.1
   ATP + hydrogenphosphate + Pyruvate -> AMP + proton + Phosphoenolpyruvate + Diphosphate  (cytosol)
   Genes: HMPREF8573_RS07665 or WP_002924944.1

29. phosphoenolpyruvate synthase, EC 2.7.9.2
   ATP + Water + Pyruvate -> AMP + 2 proton + Phosphoenolpyruvate + hydrogenphosphate  (cytosol)
   Genes: WP_002924978.1 or WP_032908188.1

30. fructose-1-phosphate kinase, EC 2.7.1.56
   ATP + D-Fructose 1-phosphate -> ADP + D-Fructose 1,6-bisphosphate + proton  (cytosol)
   Genes: ((WP_002905951.1 or HMPREF8573_RS10950) and (HMPREF8573_RS07795 or WP_002924871.1)) or (WP_002924986.1 or HMPREF8573_RS07430)

31. glucose-1-phosphate adenylyltransferase, EC 2.7.7.27
   ATP + D-Glucose 1-phosphate + proton -> ADP alpha-D-glucoside(2-) + Diphosphate  (cytosol)
   Genes: HMPREF8573_RS06380 and (HMPREF8573_RS06375 or WP_002904142.1)

32. ATPD-glucose 6-phosphotransferase, EC 2.7.1.1
   ATP + beta D-glucose -> ADP + beta-D-glucose 6-phosphate + proton  (cytosol)
   Genes: WP_002924859.1 or HMPREF8573_RS07835

33. Phosphofructokinase, EC 2.7.1.11
   ATP + D-Tagatose 6-phosphate -> ADP + proton + D-Tagatose 1,6-biphosphate  (cytosol)
   Genes: ((HMPREF8573_RS10950 or WP_002905951.1) and (HMPREF8573_RS07795 or WP_002924871.1)) or HMPREF8573_RS06745 or (WP_002924986.1 or HMPREF8573_RS07430)

Subsystem: Glycolysis/gluconeogenesis